One subsystem of iAM_Vc960 (alyamahmoud/coinfection_modeling), a genome-scale metabolic model of Vibrio cholerae O1 biovar El Tor str. N16961: 8 reactions and 10 genes.
The model file names no subsystems; reactions are grouped by the subsystem or pathway that their identifiers have in BiGG, VMH, KEGG or MetaCyc, so a group may be only a fragment of its pathway.

- Isocitrate -> Glyoxylate + Succinate in the cytosol. Isocitrate lyase (EC 4.1.3.1), encoded by VC0736.
- Acetyl-CoA + Glyoxylate + H2O -> CoA + H+ + L-Malate in the cytosol. malate synthase (EC 2.3.3.9), encoded by VCA0957 or VC0734 or VCA0957 or VC0734.
- L-Malate + NAD+ -> CO2 + NADH + Pyruvate in the cytosol. malic enzyme (NAD) (EC 1.1.1.38, 1.1.1.39), encoded by VC1188.
- L-Malate + NADP+ -> CO2 + NADPH + Pyruvate in the cytosol. malic enzyme (NADP) (EC 1.1.1.40), encoded by VC2681.
- H2O + Diphosphate -> H+ + 2 Phosphate in the cytosol. inorganic diphosphatase (EC 3.6.1.1), encoded by VC1687 or VC2545.
- H2O + Inorganic triphosphate -> H+ + Phosphate + Diphosphate in the cytosol. inorganic triphosphatase (EC 3.6.1.25), encoded by VC1687 or VC2440.
- CO2 + H2O + Phosphoenolpyruvate -> H+ + Oxaloacetate + Phosphate in the cytosol. phosphoenolpyruvate carboxylase (EC 4.1.1.31), encoded by VC2646.
- ATP + Oxaloacetate -> ADP + CO2 + Phosphoenolpyruvate in the cytosol. phosphoenolpyruvate carboxykinase (EC 4.1.1.49), encoded by VC2738.

Subsystem: Anaplerotic Reactions